AGORA2 Staphylococcus epidermidis VCU065: Folate metabolism
Organism: Staphylococcus epidermidis VCU065
29 reactions and 28 genes.

- chorismate + L-glutamine => 4-amino-4-deoxychorismate + L-glutamate in the cytosol. 4-amino-4-deoxychorismate synthase (EC 2.6.1.85), encoded by 904324.3.1804_22.peg or 904324.3.1805_21.peg.
- 4-amino-4-deoxychorismate => 4-Aminobenzoate + H+ + Pyruvate in the cytosol. 4-aminobenzoate synthase (EC 4.1.3.38), encoded by 904324.3.1803.peg.
- 2-Amino-4-hydroxy-6-hydroxymethyl-7,8-dihydropteridine + 4-Aminobenzoate => Dihydropteroate + H2O in the cytosol. dihydropteroate synthase (EC 2.5.1.15), encoded by (SEVCU065_RS03875 or WP_002485036.1) or aroA.
- ATP + Dihydropteroate + L-glutamate => ADP + 7,8-Dihydrofolate + H+ + phosphate in the cytosol. dihydrofolate synthase (EC 6.3.2.12), encoded by 904324.3.267_11_19.peg.
- 7,8-Dihydrofolate + NADP+ <=> Folate + NADPH in the cytosol. dihydrofolate reductase (EC 1.5.1.3), encoded by SEVCU065_RS07060.
- 7,8-Dihydrofolate + H+ + NADPH <=> NADP+ + 5,6,7,8-Tetrahydrofolate in the cytosol. Dihydrofolate Reductase (EC 1.5.1.3), encoded by 904324.3.944_12.peg.
- 5-formyltetrahydrofolate(2-) + L-glutamate <=> H+ + N-Formyl-L-glutamate + 5,6,7,8-Tetrahydrofolate in the cytosol. 5-Formyltetrahydrofolate:L-glutamate N-formiminotransferase, encoded by SEVCU065_RS05740 or fmt.
- ATP + L-glutamate + 5,6,7,8-Tetrahydrofolate => ADP + H+ + phosphate + Tetrahydrofolyl-[Glu](2) in the cytosol. TetrahydrofolateL-glutamate gamma-ligase (ADP-forming) (EC 6.3.2.17), encoded by 904324.3.267_11_19.peg.
- ATP + Formate + 5,6,7,8-Tetrahydrofolate => 10-Formyltetrahydrofolate + ADP + phosphate in the cytosol. Formate-Tetrahydrofolate Ligase (EC 6.3.2.17), encoded by WP_002485795.1 or SEVCU065_RS04720.
- 10-Formyltetrahydrofolate + ATP + 4 L-glutamate => 10-formyltetrahydrofolate-[Glu](5) + ADP + 3 H2O + H+ + phosphate in the cytosol. Folylpolyglutamate Synthetase (10Fthf) (EC 6.3.2.17), encoded by SEVCU065_RS10510 and SEVCU065_RS10510.
- H2O + 5,10-Methenyltetrahydrofolate <=> 10-Formyltetrahydrofolate + H+ in the cytosol. Methenyltetrahydrofolate Cyclohydrolase (EC 3.5.4.9), encoded by (WP_002485795.1 or SEVCU065_RS04720) or (SEVCU065_RS03075 and SEVCU065_RS03075).
- 5-Formiminotetrahydrofolate + L-glutamate <=> N-Formimidoyl-L-glutamate + H+ + 5,6,7,8-Tetrahydrofolate in the cytosol. Glutamate formiminotransferase (EC 2.1.2.5) @ Glutamate formyltransferase, encoded by fmt or SEVCU065_RS05740.
- Glycine + NAD+ + 5,6,7,8-Tetrahydrofolate => CO2 + 5,10-Methylenetetrahydrofolate + NADH + Ammonium in the cytosol. Glycine Cleavage System (EC 2.1.2.10), encoded by purN or SEVCU065_RS03120.
- 5-Methyltetrahydrofolate + NADP+ <=> 2 H+ + 5,10-Methylenetetrahydrofolate + NADPH in the cytosol. methylenetetrahydrofolate reductase NADPH2 (EC 1.5.1.20), encoded by SEVCU065_RS09470.
- 5,10-Methylenetetrahydrofolate + NADP+ <=> 5,10-Methenyltetrahydrofolate + NADPH in the cytosol. Methylenetetrahydrofolate Dehydrogenase (NADP) (EC 1.5.1.5), encoded by SEVCU065_RS03075 and SEVCU065_RS03075.
- 5-formyltetrahydrofolate(2-) + H+ <=> H2O + 5,10-Methenyltetrahydrofolate in the cytosol. aminomethyltransferase, encoded by SEVCU065_RS03120 or purN.
- N2-Formyl-N1-(5-phospho-D-ribosyl)glycinamide + 2 H+ + 5,6,7,8-Tetrahydrofolate <=> N1-(5-Phospho-D-ribosyl)glycinamide + H2O + 5,10-Methenyltetrahydrofolate in the cytosol. rxn03005, encoded by purN or SEVCU065_RS03120.
- 2-Amino-4-hydroxy-6-hydroxymethyl-7,8-dihydropteridine diphosphate + 4-Aminobenzoate => Dihydropteroate + Diphosphate in the cytosol. dihydropteroate synthase (EC 2.5.1.15), encoded by 904324.3.1586.peg.
- 7,8-dihydroneopterin 3-triphosphate(4-) + 3 H2O => Dihydroneopterin + 2 H+ + 3 phosphate in the cytosol. alkaline phosphatase (Dihydroneopterin) (EC 3.1.3.1), encoded by EQW00_RS01715 or uptA or SEVCU065_RS02170.
- Dihydroneopterin => 2-Amino-4-hydroxy-6-hydroxymethyl-7,8-dihydropteridine + glycolaldehyde in the cytosol. dihydroneopterin aldolase (EC 4.1.2.25), encoded by 904324.3.1585_7.peg.
- 2-Amino-4-hydroxy-6-hydroxymethyl-7,8-dihydropteridine + ATP => 2-Amino-4-hydroxy-6-hydroxymethyl-7,8-dihydropteridine diphosphate + AMP + H+ in the cytosol. 2-amino-4-hydroxy-6-hydroxymethyldihydropteridine diphosphokinase (EC 2.7.6.3), encoded by 904324.3.1584.peg.
- meso-2,6-Diaminoheptanedioate + H2O + NADP+ <=> H+ + L-2-Amino-6-oxopimelate + NADPH + Ammonium in the cytosol. Meso-diaminopimelate D-dehydrogenase (EC 1.4.1.16), encoded by 904324.3.1077.peg.
- 7,8-dihydroneopterin 3-triphosphate(4-) + H2O => Dihydroneopterin monophosphate + H+ + Diphosphate in the cytosol. Dihydroneopterin triphosphate pyrophosphatase (EC 3.6.1.-), no gene assigned.
- Dihydroneopterin monophosphate + H2O => Dihydroneopterin + phosphate in the cytosol. Dihydroneopterin monophosphate dephosphorylase (EC 3.6.1.-), no gene assigned.
- 5-formyltetrahydrofolate(2-) + ATP => ADP + 5,10-Methenyltetrahydrofolate + phosphate in the cytosol. 5-Formethyltetrahydrofolate Cyclo-Ligase (EC 6.3.3.2), encoded by SEVCU065_RS07625 or EQW00_RS06500.
- GTP + H2O => Formamidopyrimidine nucleoside triphosphate in the cytosol. GTP 7, 8-8, 9-Dihydrolase (EC 3.5.4.16), encoded by SEVCU065_RS00560.
- Formamidopyrimidine nucleoside triphosphate + H2O => 2,5-Diaminopyrimidine nucleoside triphosphate + Formate + H+ in the cytosol. Formamidopyrimidine Nucleoside Triphosphate 7, 8-8, 9-Dihydrolase (EC 3.5.4.16), encoded by SEVCU065_RS00560.
- 2,5-Diaminopyrimidine nucleoside triphosphate => 2,5-Diamino-6-(5-triphosphoryl-3,4-trihydroxy-2-oxopentyl)- amino-4-oxopyrimidine in the cytosol. GTP 7, 8-8, 9-Dihydrolase (EC 3.5.4.16), encoded by SEVCU065_RS00560.
- 7,8-dihydroneopterin 3-triphosphate(4-) + H2O => 2,5-Diamino-6-(5-triphosphoryl-3,4-trihydroxy-2-oxopentyl)- amino-4-oxopyrimidine in the cytosol. 2-Amino-4-Hydroxy-6- (Erythro-1, 2, 3-Trihydroxypropyl) Dihydropteridine Triphosphate 7, 8-8, 9-Dihydrolase (EC 3.5.4.16), encoded by SEVCU065_RS00560.

Genes: SEVCU065_RS05740, fmt, 904324.3.1803.peg, 904324.3.1804_22.peg, 904324.3.1805_21.peg, EQW00_RS01715, uptA, SEVCU065_RS02170, 904324.3.1077.peg, SEVCU065_RS07060, 904324.3.944_12.peg, 904324.3.267_11_19.peg, 904324.3.1585_7.peg, SEVCU065_RS03875, WP_002485036.1, aroA, 904324.3.1586.peg, SEVCU065_RS03120, purN, SEVCU065_RS10510, SEVCU065_RS07625, EQW00_RS06500, WP_002485795.1, SEVCU065_RS04720, 904324.3.1584.peg, SEVCU065_RS09470, SEVCU065_RS03075, SEVCU065_RS00560